Reactions with no subsystem in Mesorhizobium australicum (strain LMG 24608 / HAMBI 3006 / WSM2073)
Subsystem of Path2Models BMID000000142182, a genome-scale metabolic model of Mesorhizobium australicum (strain LMG 24608 / HAMBI 3006 / WSM2073). It holds 20 reactions and 53 genes.

1. succinate:acceptor oxidoreductase (MNXR56677_i), EC 1.3.99.1
   AH2 + fumarate(2-) <=> succinate(2-) + an oxidized electron acceptor  (intracellular)
   Genes: sdhC or sdhD or sdhA or MESAU_RS05360

2. O3-acetyl-L-serine:thiosulfate 2-amino-2-carboxyethyltransferase (reducing, L-cysteine-forming) (MNXR15807_i), EC 2.5.1.47, 2.5.1.49, 4.2.99.8
   H(+) + thioredoxin + trioxidosulfanidosulfate(1-) + O-acetyl-L-serine zwitterion <=> thioredoxin disulfide + acetate + L-cysteine zwitterion + HSO(3)(-)  (intracellular)
   Genes: MESAU_RS03660 or cysK or MESAU_RS20490 or MESAU_RS21875

3. citrate oxaloacetate-lyase (forming acetate from the pro-S carboxymethyl group of citrate) (MNXR1171_i), EC 4.1.3.6
   citrate <=> acetate + oxaloacetate  (intracellular)
   Genes: MESAU_RS05090 or MESAU_RS17455 or MESAU_RS18605 or MESAU_RS27965 or MESAU_RS06740 or MESAU_RS09020 or gltA

4. methanol:hydrogen-peroxide oxidoreductase (MNXR4427_i), EC 1.11.1.21, 1.11.1.6, 1.11.1.7
   2 H2O + formaldehyde <=> methanol + hydrogen peroxide  (intracellular)
   Genes: katE or katG

5. Cystathionine L-homocysteine-lyase (deaminating) (MNXR14767_i), EC 4.4.1.8
   H2O + cystathionine <=> homocysteine zwitterion + NH4(+) + pyruvate  (intracellular)
   Genes: MESAU_RS22990

6. 2-Acetolactate pyruvate-lyase (carboxylating) (MNXR56370_i), EC 2.2.1.6
   pyruvate + 2-Hydroxyethyl-ThPP <=> H(+) + 2-acetyllactate + Thiamine diphosphate  (intracellular)
   Genes: MESAU_RS01410 or MESAU_RS07735 or MESAU_RS16450 or MESAU_RS17070 or ilvN or MESAU_RS26155

7. pyruvate:NAD+ 2-oxidoreductase (CoA-acetylating) (MNXR4132_i), EC 1.2.1.-, 1.2.1.51, 1.2.4.1, 1.8.1.4, 2.3.1.12
   CoA + pyruvate + NAD(+) <=> NADH(2-) + CO(2) + acetyl-CoA(4-)  (intracellular)
   Genes: lpdA or lpdA or MESAU_RS07485 or MESAU_RS07490 or MESAU_RS07495 or MESAU_RS10420 or lpdA or MESAU_RS20380 or MESAU_RS20385 or pdhA

8. Acetyl-CoA:carbon-dioxide ligase (ADP-forming) (MNXR48676_i), EC 6.4.1.2
   acetyl-CoA(4-) + Carboxybiotin-carboxyl-carrier protein <=> malonyl-CoA(5-) + Holo-[carboxylase]  (intracellular)
   Genes: accD or MESAU_RS07685 or accB or accC

9. biotin-carboxyl-carrier-protein:carbon-dioxide ligase (ADP-forming) (MNXR48675_i), EC 6.3.4.14
   ATP + bicarbonate + Holo-[carboxylase] <=> Carboxybiotin-carboxyl-carrier protein + ADP + phosphate  (intracellular)
   Genes: accC or accD or MESAU_RS07685 or accB

10. Tetrahydrosarcinapterin + Acetyl-CoA <=> 5-Methyl-H4SPT + CoA + CO (R10219_i), EC 2.3.1.-
   5,6,7,8-tetrahydrosarcinapterin + acetyl-CoA(4-) <=> 5-methyltetrahydrosarcinapterin(4-) + CoA + carbon monoxide(1+)  (intracellular)
   Genes: MESAU_RS12140 or MESAU_RS12145 or MESAU_RS14320 or MESAU_RS18155 or MESAU_RS18165

11. 3-methyl-2-oxobutanoate:[dihydrolipoyllysine-residue (2-methylpropanoyl)transferase] lipoyllysine 2-oxidoreductase (decarboxylating, acceptor-2-methylpropanoylating) (MNXR48459_i), EC 1.2.4.4
   H(+) + 3-methyl-2-oxobutanoate + Enzyme N6-(lipoyl)lysine <=> CO(2) + [Dihydrolipoyllysine-residue (2-methylpropanoyl)transferase] S-(2-methylpropanoyl)dihydrolipoyllysine  (intracellular)
   Genes: MESAU_RS04245 or MESAU_RS04250

12. (S)-3-Methyl-2-oxopentanoate:[dihydrolipoyllysine-residue (2-methylpropanoyl)transferase] lipoyllysine 2-oxidoreductase (decarboxylating, acceptor-2-methylpropanoylating) (MNXR48658_i), EC 1.2.4.4
   H(+) + (S)-3-methyl-2-oxovalerate + Enzyme N6-(lipoyl)lysine <=> CO(2) + [Dihydrolipoyllysine-residue (2-methylpropanoyl)transferase] S-(2-methylbutanoyl)dihydrolipoyllysine  (intracellular)
   Genes: MESAU_RS04245 or MESAU_RS04250

13. 4-methyl-2-oxopentanoate:[dihydrolipoyllysine-residue (2-methylpropanoyl)transferase] lipoyllysine 2-oxidoreductase (decarboxylating, acceptor-2-methylpropanoylating) (MNXR48460_i), EC 1.2.4.4
   H(+) + 4-methyl-2-oxopentanoate + Enzyme N6-(lipoyl)lysine <=> CO(2) + [Dihydrolipoyllysine-residue (2-methylpropanoyl)transferase] S-(3-methylbutanoyl)dihydrolipoyllysine  (intracellular)
   Genes: MESAU_RS04245 or MESAU_RS04250

14. 2-Oxoglutarate dehydrogenase complex (MNXR595_i), EC 1.2.1.52, 1.2.4.2, 1.8.1.4, 2.3.1.61
   CoA + 2-oxoglutarate + NAD(+) <=> NADH(2-) + CO(2) + succinyl-CoA(5-)  (intracellular)
   Genes: lpdA or MESAU_RS05230 or odhB or lpdA or lpdA

15. 2-oxoglutarate:[dihydrolipoyllysine-residue succinyltransferase]-lipoyllysine 2-oxidoreductase (decarboxylating, acceptor-succinylating) (MNXR48458_i), EC 1.2.4.2
   2 H(+) + 2-oxoglutarate + Enzyme N6-(lipoyl)lysine <=> CO(2) + [Dihydrolipoyllysine-residue succinyltransferase] S-succinyldihydrolipoyllysine  (intracellular)
   Genes: lpdA or MESAU_RS05230 or odhB or lpdA or lpdA

16. R09094 (MNXR55423_i)
   H(+) + formate <=> CO(2) + H2  (intracellular)
   Genes: MESAU_RS00670 or MESAU_RS00675 or fdhF or MESAU_RS00690

17. RXN-13158.c (MNXR5662_i), EC 1.1.1.85
   NAD(+) + (2R,3S)-3-isopropylmalate(2-) <=> NADH(2-) + CO(2) + 4-methyl-2-oxopentanoate  (intracellular)
   Genes: leuB

18. citrate hydroxymutase (MNXR30608_i), EC 4.2.1.3
   isocitrate(3-) <=> citrate  (intracellular)
   Genes: acnA

19. 3-isopropylmalate dehydratase (MNXR6217_i), EC 4.2.1.33
   (2S)-2-isopropylmalate(2-) <=> (2R,3S)-3-isopropylmalate(2-)  (intracellular)
   Genes: leuC or leuD

20. BIOMASS_REACTION
   glycine + L-tyrosine zwitterion + L-aspartate(1-) + L-lysinium(1+) + L-threonine zwitterion + L-isoleucine zwitterion + L-leucine zwitterion + L-valine zwitterion + L-argininium(1+) + L-asparagine zwitterion + glutamate(1-) + L-glutamine zwitterion + L-proline + L-histidine zwitterion + L-alanine zwitterion + L-serine + L-cysteine zwitterion + L-methionine zwitterion + L-phenylalanine + L-tryptophan zwitterion + AMP + GMP(3-) + CMP + UMP(2-) + dAMP + dGMP(2-) + dCMP(2-) + dTMP + glycogen + ATP => ADP + phosphate + biomass  (biomass)